One subsystem of Path2Models BMID000000142184, a genome-scale metabolic model of Pseudomonas putida HB3267: 3 reactions and 2 genes.
The model assigns no subsystems; reactions are grouped by the KEGG pathway of their KEGG reaction, so a group may be only a fragment of its pathway. Arrows are two-way because the pipeline did not curate directions.

reaction | equation | compartment | EC | gene rule | PMID
ATP:D-glucose 6-phosphotransferase | H(+) + beta-D-glucose 6-phosphate(2-) + ADP <-> ATP + D-glucopyranose | intracellular | 2.7.1.1, 2.7.1.2 | B479_05335 | -
FMNH2:NADP+ oxidoreductase | 2 H(+) + flavin mononucleotide + NADPH <-> FMNH2 + NADP(+) | intracellular | 1.5.1.-, 1.5.1.29, 1.5.1.38, 1.5.1.39 | B479_01615 | -
FMNH2:NAD+ oxidoreductase | 2 H(+) + NADH(2-) + flavin mononucleotide <-> FMNH2 + NAD(+) | intracellular | 1.5.1.-, 1.5.1.29, 1.5.1.39, 1.5.1.41, 1.5.1.42 | B479_01615 | -

Subsystem: Butirosin and neomycin biosynthesis